Pathway: Citrate cycle (TCA cycle) - Chlamydia trachomatis F/11-96
KEGG pathway ctch00020
Organism: Chlamydia trachomatis F/11-96 (Prokaryotes > Bacteria > Chlamydiota > Chlamydia)
Projected from a reference pathway through KEGG orthologs, so not all of it need apply to this organism.
Class: Metabolism > Carbohydrate metabolism

The citrate cycle (TCA cycle, Krebs cycle) is an important aerobic pathway for the final steps of the oxidation of carbohydrates and fatty acids. The cycle starts with acetyl-CoA, the activated form of acetate, derived from glycolysis and pyruvate oxidation for carbohydrates and from beta oxidation of fatty acids. The two-carbon acetyl group in acetyl-CoA is transferred to the four-carbon compound of oxaloacetate to form the six-carbon compound of citrate. In a series of reactions two carbons in citrate are oxidized to CO2 and the reaction pathway supplies NADH for use in the oxidative phosphorylation and other metabolic processes. The pathway also supplies important precursor metabolites including 2-oxoglutarate. At the end of the cycle the remaining four-carbon part is transformed back to oxaloacetate. According to the genome sequence data, many organisms seem to lack genes for the full cycle, but contain genes for specific segments.

Pyruvate oxidation, pyruvate => acetyl-CoA (module M00307, complete in this genome):
1) Pyruvate + Thiamin diphosphate => 2-(alpha-Hydroxyethyl)thiamine diphosphate. Pyruvate + Thiamin diphosphate <=> 2-(alpha-Hydroxyethyl)thiamine diphosphate + CO2 (R00014, EC 1.2.4.1). Catalysed by pyruvate dehydrogenase E1 component subunit alpha: O173_01335; pyruvate dehydrogenase E1 component subunit beta: O173_01340.
2) 2-(alpha-Hydroxyethyl)thiamine diphosphate + Enzyme N6-(lipoyl)lysine <=> [Dihydrolipoyllysine-residue acetyltransferase] S-acetyldihydrolipoyllysine + Thiamin diphosphate (R03270, EC 1.2.4.1). Catalysed by pyruvate dehydrogenase E1 component subunit alpha: O173_01335; pyruvate dehydrogenase E1 component subunit beta: O173_01340.
3) [Dihydrolipoyllysine-residue acetyltransferase] S-acetyldihydrolipoyllysine <=> Acetyl-CoA + Enzyme N6-(dihydrolipoyl)lysine. Acetyl-CoA + Enzyme N6-(dihydrolipoyl)lysine <=> CoA + [Dihydrolipoyllysine-residue acetyltransferase] S-acetyldihydrolipoyllysine (R02569, EC 2.3.1.12). Catalysed by pyruvate dehydrogenase E2 component (dihydrolipoyllysine-residue acetyltransferase): O173_01345.
* Alternative to steps 1-3: Pyruvate => Acetyl-CoA. Pyruvate + CoA + NAD+ <=> Acetyl-CoA + CO2 + NADH + H+ (R00209, EC 1.2.1.104). Catalysed by pyruvate dehydrogenase E1 component subunit alpha: O173_01335; pyruvate dehydrogenase E1 component subunit beta: O173_01340; dihydrolipoyl dehydrogenase: O173_03075; pyruvate dehydrogenase E2 component (dihydrolipoyllysine-residue acetyltransferase): O173_01345.
4) Enzyme N6-(dihydrolipoyl)lysine <=> Enzyme N6-(lipoyl)lysine. Enzyme N6-(dihydrolipoyl)lysine + NAD+ <=> Enzyme N6-(lipoyl)lysine + NADH + H+ (R07618, EC 1.8.1.4). Catalysed by dihydrolipoyl dehydrogenase: O173_03075.

Citrate cycle, second carbon oxidation, 2-oxoglutarate => oxaloacetate (module M00011, partly present):
1) 2-Oxoglutarate + Enzyme N6-(lipoyl)lysine => [Dihydrolipoyllysine-residue succinyltransferase] S-succinyldihydrolipoyllysine. 2-Oxoglutarate + Thiamin diphosphate <=> 3-Carboxy-1-hydroxypropyl-ThPP + CO2 (R00621, EC 1.2.4.2). Catalysed by 2-oxoglutarate dehydrogenase E1 component: O173_00295. Then: 3-Carboxy-1-hydroxypropyl-ThPP + Enzyme N6-(lipoyl)lysine <=> [Dihydrolipoyllysine-residue succinyltransferase] S-succinyldihydrolipoyllysine + Thiamin diphosphate (R03316, EC 1.2.4.2). Catalysed by 2-oxoglutarate dehydrogenase E1 component: O173_00295. Alternatively: 2-Oxoglutarate + Enzyme N6-(lipoyl)lysine <=> [Dihydrolipoyllysine-residue succinyltransferase] S-succinyldihydrolipoyllysine + CO2 (R01700, EC 1.2.4.2). Catalysed by 2-oxoglutarate dehydrogenase E1 component: O173_00295.
2) [Dihydrolipoyllysine-residue succinyltransferase] S-succinyldihydrolipoyllysine <=> Succinyl-CoA + Enzyme N6-(dihydrolipoyl)lysine. Succinyl-CoA + Enzyme N6-(dihydrolipoyl)lysine <=> CoA + [Dihydrolipoyllysine-residue succinyltransferase] S-succinyldihydrolipoyllysine (R02570, EC 2.3.1.61). Catalysed by 2-oxoglutarate dehydrogenase E2 component (dihydrolipoamide succinyltransferase): O173_00300, O173_02185.
3) Enzyme N6-(dihydrolipoyl)lysine <=> Enzyme N6-(lipoyl)lysine. Reaction R07618 (O173_03075), as in step 4 of module M00307.
4) Succinyl-CoA <=> Succinate. ATP + Succinate + CoA <=> ADP + Orthophosphate + Succinyl-CoA (R00405, EC 6.2.1.5). Catalysed by succinyl-CoA synthetase alpha subunit: O173_04605; succinyl-CoA synthetase beta subunit: sucC (O173_04600).
5) Succinate <=> Fumarate. Quinone + Succinate <=> Hydroquinone + Fumarate (R02164, EC 1.3.5.1). Catalysed by succinate dehydrogenase iron-sulfur subunit: sdhB (O173_03250); succinate dehydrogenase cytochrome b subunit: O173_03255.
6) Fumarate <=> (S)-Malate. (S)-Malate <=> Fumarate + H2O (R01082, EC 4.2.1.2). Catalysed by fumarate hydratase, class II: fumC (O173_04790).
7) (S)-Malate <=> Oxaloacetate. (S)-Malate + NAD+ <=> Oxaloacetate + NADH + H+ (R00342, EC 1.1.1.37). Catalysed by malate dehydrogenase: O173_02060.

Further reactions:
* Oxaloacetate => Phosphoenolpyruvate. GTP + Oxaloacetate <=> GDP + Phosphoenolpyruvate + CO2 (R00431, EC 4.1.1.32). Catalysed by phosphoenolpyruvate carboxykinase (GTP): O173_03940.
* Oxaloacetate => Phosphoenolpyruvate. ITP + Oxaloacetate <=> IDP + Phosphoenolpyruvate + CO2 (R00726, EC 4.1.1.32). Catalysed by phosphoenolpyruvate carboxykinase (GTP): O173_03940.

Modules complete in this genome:
* Pyruvate oxidation, pyruvate => acetyl-CoA (M00307)
